# Microbial metabolism in diverse environments - Pseudomonas aeruginosa LES431 (part 1 of 3)
KEGG pathway pael01120
Organism: Pseudomonas aeruginosa LES431 (Prokaryotes > Bacteria > other Gammaproteobacteria > Pseudomonas)
Derived from the reference map by orthology, which does not show that the pathway is active here.
Class: Pathway map

Benzoate degradation, benzoate => catechol / methylbenzoate => methylcatechol (module M00551, complete in this genome)
1. Benzoate <=> (1R,6S)-1,6-Dihydroxycyclohexa-2,4-diene-1-carboxylate. Benzoate + NADH + H+ + Oxygen <=> (1R,6S)-1,6-Dihydroxycyclohexa-2,4-diene-1-carboxylate + NAD+ (R05621, EC 1.14.12.10). Catalysed by benzoate/toluate 1,2-dioxygenase subunit alpha: T223_14255; benzoate/toluate 1,2-dioxygenase subunit beta: T223_14260; benzoate/toluate 1,2-dioxygenase reductase component: T223_14265.
2. (1R,6S)-1,6-Dihydroxycyclohexa-2,4-diene-1-carboxylate <=> Catechol. (1R,6S)-1,6-Dihydroxycyclohexa-2,4-diene-1-carboxylate + NAD+ <=> Catechol + NADH + CO2 + H+ (R00813, EC 1.3.1.25). Catalysed by dihydroxycyclohexadiene carboxylate dehydrogenase: benD (T223_14270).
3. New starting compound: Toluate <=> cis-1,2-Dihydroxy-4-methylcyclohexa-3,5-diene-1-carboxylate. Toluate + Oxygen + NADH + H+ <=> cis-1,2-Dihydroxy-4-methylcyclohexa-3,5-diene-1-carboxylate + NAD+ (R05290, EC 1.14.12.-). Catalysed by benzoate/toluate 1,2-dioxygenase subunit alpha: T223_14255; benzoate/toluate 1,2-dioxygenase subunit beta: T223_14260; benzoate/toluate 1,2-dioxygenase reductase component: T223_14265.
4. cis-1,2-Dihydroxy-4-methylcyclohexa-3,5-diene-1-carboxylate <=> 4-Methylcatechol. cis-1,2-Dihydroxy-4-methylcyclohexa-3,5-diene-1-carboxylate + NAD+ <=> 4-Methylcatechol + CO2 + NADH + H+ (R05292, EC 1.3.1.67). Catalysed by dihydroxycyclohexadiene carboxylate dehydrogenase: benD.
5. New starting compound: o-Toluate <=> 1,2-Dihydroxy-6-methylcyclohexa-3,5-dienecarboxylate. o-Toluate + Oxygen + NADH + H+ <=> 1,2-Dihydroxy-6-methylcyclohexa-3,5-dienecarboxylate + NAD+ (R05428, EC 1.14.12.-). Catalysed by benzoate/toluate 1,2-dioxygenase subunit alpha: T223_14255; benzoate/toluate 1,2-dioxygenase subunit beta: T223_14260; benzoate/toluate 1,2-dioxygenase reductase component: T223_14265.
6. 1,2-Dihydroxy-6-methylcyclohexa-3,5-dienecarboxylate <=> 2,3-Dihydroxytoluene. 1,2-Dihydroxy-6-methylcyclohexa-3,5-dienecarboxylate + NAD+ <=> 2,3-Dihydroxytoluene + NADH + CO2 + H+ (R05314, EC 1.3.1.68). Catalysed by dihydroxycyclohexadiene carboxylate dehydrogenase: benD.
7. New starting compound: m-Methylbenzoate <=> 1,6-Dihydroxy-5-methylcyclohexa-2,4-dienecarboxylate. m-Methylbenzoate + NADH + Oxygen + H+ <=> 1,6-Dihydroxy-5-methylcyclohexa-2,4-dienecarboxylate + NAD+ (R05665, EC 1.14.12.-). Catalysed by benzoate/toluate 1,2-dioxygenase subunit alpha: T223_14255; benzoate/toluate 1,2-dioxygenase subunit beta: T223_14260; benzoate/toluate 1,2-dioxygenase reductase component: T223_14265.
8. 1,6-Dihydroxy-5-methylcyclohexa-2,4-dienecarboxylate <=> 2,3-Dihydroxytoluene. 1,6-Dihydroxy-5-methylcyclohexa-2,4-dienecarboxylate + NAD+ <=> 2,3-Dihydroxytoluene + CO2 + NADH + H+ (R05309, EC 1.3.1.-). Catalysed by dihydroxycyclohexadiene carboxylate dehydrogenase: benD.

Methylcitrate cycle (module M00982, complete in this genome)
1. Oxaloacetate + Propanoyl-CoA <=> 2-Methylcitrate. 2-Methylcitrate + CoA <=> Propanoyl-CoA + Oxaloacetate + H2O (R00931, EC 2.3.3.5). Catalysed by 2-methylcitrate synthase: T223_23195.
2. 2-Methylcitrate <=> 2-Methyl-trans-aconitate. 2-Methylcitrate <=> 2-Methyl-trans-aconitate + H2O (R11263, EC 4.2.1.117). Catalysed by 2-methylcitrate dehydratase (2-methyl-trans-aconitate forming): T223_23200.
3. 2-Methyl-trans-aconitate <=> (Z)-But-2-ene-1,2,3-tricarboxylate (R11264, EC 5.3.3.-). Catalysed by 2-methylaconitate isomerase: T223_23205.
- Alternative to steps 2-3: 2-Methylcitrate <=> (Z)-But-2-ene-1,2,3-tricarboxylate. 2-Methylcitrate <=> (Z)-But-2-ene-1,2,3-tricarboxylate + H2O (R04424, EC 4.2.1.79). Catalysed by 2-methylcitrate dehydratase: prpD (T223_23210).
4. (Z)-But-2-ene-1,2,3-tricarboxylate <=> (2S,3R)-3-Hydroxybutane-1,2,3-tricarboxylate. (2S,3R)-3-Hydroxybutane-1,2,3-tricarboxylate <=> (Z)-But-2-ene-1,2,3-tricarboxylate + H2O (R04425, EC 4.2.1.99). Catalysed by aconitate hydratase 2 / 2-methylisocitrate dehydratase: T223_18115; aconitate hydratase A / 2-methylisocitrate dehydratase: T223_19270.
5. (2S,3R)-3-Hydroxybutane-1,2,3-tricarboxylate <=> Succinate. (2S,3R)-3-Hydroxybutane-1,2,3-tricarboxylate <=> Pyruvate + Succinate (R00409, EC 4.1.3.30). Catalysed by isocitrate/methylisocitrate lyase: T223_12585; methylisocitrate lyase: prpB (T223_23190).
6. Succinate <=> Fumarate. Quinone + Succinate <=> Hydroquinone + Fumarate (R02164, EC 1.3.5.1). Catalysed by succinate dehydrogenase flavoprotein subunit: sdhA (T223_19155); succinate dehydrogenase iron-sulfur subunit: sdhB (T223_19150); succinate dehydrogenase cytochrome b subunit: T223_19165; succinate dehydrogenase membrane anchor subunit: T223_19160.
7. Fumarate <=> (S)-Malate. (S)-Malate <=> Fumarate + H2O (R01082, EC 4.2.1.2). Catalysed by fumarate hydratase, class I: T223_24065; fumarate hydratase, class II: fumC (T223_22810), T223_24765.
8. (S)-Malate <=> Oxaloacetate. (S)-Malate + Quinone <=> Oxaloacetate + Hydroquinone (R00361, EC 1.1.5.4). Catalysed by malate dehydrogenase (quinone): T223_08040, T223_25675.

Pentose phosphate pathway, non-oxidative phase, fructose-6P => ribose-5P (module M00007, complete in this genome)
1. D-Fructose 6-phosphate + D-Glyceraldehyde 3-phosphate <=> D-Erythrose 4-phosphate + D-Xylulose 5-phosphate (R01067, EC 2.2.1.1). Catalysed by transketolase: T223_02775.
2. D-Erythrose 4-phosphate + D-Fructose 6-phosphate <=> Sedoheptulose 7-phosphate + D-Glyceraldehyde 3-phosphate. Sedoheptulose 7-phosphate + D-Glyceraldehyde 3-phosphate <=> D-Erythrose 4-phosphate + D-Fructose 6-phosphate (R08575, EC 2.2.1.2). Catalysed by transaldolase: T223_11500.
3. Sedoheptulose 7-phosphate + D-Glyceraldehyde 3-phosphate <=> D-Ribose 5-phosphate + D-Xylulose 5-phosphate (R01641, EC 2.2.1.1). Catalysed by transketolase: T223_02775.
4. D-Xylulose 5-phosphate <=> D-Ribulose 5-phosphate. D-Ribulose 5-phosphate <=> D-Xylulose 5-phosphate (R01529, EC 5.1.3.1). Catalysed by ribulose-phosphate 3-epimerase: T223_03075.
5. D-Ribulose 5-phosphate <=> D-Ribose 5-phosphate. D-Ribose 5-phosphate <=> D-Ribulose 5-phosphate (R01056, EC 5.3.1.6). Catalysed by ribose 5-phosphate isomerase A: T223_01660.

Denitrification, nitrate => nitrogen (module M00529, complete in this genome)
1. Nitrate <=> Nitrite. Nitrite + Acceptor + H2O <=> Nitrate + Reduced acceptor (R00798, EC 1.7.99.-). Catalysed by nitrate reductase / nitrite oxidoreductase, alpha subunit: T223_05415; nitrate reductase / nitrite oxidoreductase, beta subunit: narH (T223_05420); assimilatory nitrate reductase catalytic subunit: T223_18155; nitrate reductase gamma subunit: T223_05430; nitrate reductase (cytochrome): T223_21195; nitrate reductase (cytochrome), electron transfer subunit: T223_21200.
- Alternative to step 1: Nitrate => Nitrite. 2 Ferrocytochrome + Nitrate <=> 2 Ferricytochrome + Nitrite + H2O (R03071, EC 1.9.6.1). Catalysed by nitrate reductase (cytochrome): T223_21195.
2. Nitrite <=> Nitric oxide. Nitric oxide + H2O + Ferricytochrome c <=> Nitrite + Ferrocytochrome c + H+ (R00783, EC 1.7.2.1). Catalysed by nitrite reductase (NO-forming) / hydroxylamine reductase: T223_02620. Alternatively: Nitric oxide + H2O + Oxidized azurin <=> Nitrite + Reduced azurin + H+ (R00785, EC 1.7.2.1). Catalysed by nitrite reductase (NO-forming) / hydroxylamine reductase: T223_02620.
3. Nitric oxide <=> Nitrous oxide. 2 Nitric oxide + 2 Ferrocytochrome c + 2 H+ <=> Nitrous oxide + 2 Ferricytochrome c + H2O (R00294, EC 1.7.2.5). Catalysed by nitric oxide reductase subunit C: T223_02640; nitric oxide reductase subunit B: T223_02645.
4. Nitrous oxide <=> Nitrogen. Nitrogen + 2 Ferricytochrome c + H2O <=> Nitrous oxide + 2 Ferrocytochrome c + 2 H+ (R02804, EC 1.7.2.4). Catalysed by nitrous-oxide reductase: T223_08350.

Homoprotocatechuate degradation, homoprotocatechuate => 2-oxohept-3-enedioate (module M00533, complete in this genome)
1. 3,4-Dihydroxyphenylacetate <=> 2-Hydroxy-5-carboxymethylmuconate semialdehyde. 3,4-Dihydroxyphenylacetate + Oxygen <=> 2-Hydroxy-5-carboxymethylmuconate semialdehyde (R03303, EC 1.13.11.15). Catalysed by 3,4-dihydroxyphenylacetate 2,3-dioxygenase: T223_04135.
2. 2-Hydroxy-5-carboxymethylmuconate semialdehyde <=> 5-Carboxymethyl-2-hydroxymuconate. 2-Hydroxy-5-carboxymethylmuconate semialdehyde + NAD+ + H2O <=> 5-Carboxymethyl-2-hydroxymuconate + NADH + H+ (R04418, EC 1.2.1.60). Catalysed by 5-carboxymethyl-2-hydroxymuconic-semialdehyde dehydrogenase: T223_04140.
3. 5-Carboxymethyl-2-hydroxymuconate <=> 5-Carboxy-2-oxohept-3-enedioate (R04379, EC 5.3.3.10). Catalysed by 5-carboxymethyl-2-hydroxymuconate isomerase: T223_04130, T223_17145.
4. 5-Carboxy-2-oxohept-3-enedioate <=> 2-Hydroxyhepta-2,4-dienedioate. 5-Carboxy-2-oxohept-3-enedioate <=> 2-Hydroxyhepta-2,4-dienedioate + CO2 (R04380, EC 4.1.1.68). Catalysed by 5-oxopent-3-ene-1,2,5-tricarboxylate decarboxylase / 2-hydroxyhepta-2,4-diene-1,7-dioate isomerase: T223_04145, T223_04150.
5. 2-Hydroxyhepta-2,4-dienedioate <=> 2-Oxohept-3-enedioate. 2-Oxohept-3-enedioate <=> 2-Hydroxyhepta-2,4-dienedioate (R04134, EC 5.3.3.-). Catalysed by 5-oxopent-3-ene-1,2,5-tricarboxylate decarboxylase / 2-hydroxyhepta-2,4-diene-1,7-dioate isomerase: T223_04145, T223_04150.

Entner-Doudoroff pathway, glucose-6P => glyceraldehyde-3P + pyruvate (module M00008, complete in this genome)
1. beta-D-Glucose 6-phosphate <=> D-Glucono-1,5-lactone 6-phosphate. beta-D-Glucose 6-phosphate + NADP+ <=> D-Glucono-1,5-lactone 6-phosphate + NADPH + H+ (R02736, EC 1.1.1.363, 1.1.1.49). Catalysed by glucose-6-phosphate 1-dehydrogenase: T223_09470, T223_29845.
2. D-Glucono-1,5-lactone 6-phosphate <=> 6-Phospho-D-gluconate. D-Glucono-1,5-lactone 6-phosphate + H2O <=> 6-Phospho-D-gluconate (R02035, EC 3.1.1.31). Catalysed by 6-phosphogluconolactonase: T223_09475; 6-phosphogluconolactonase: T223_03735.
3. 6-Phospho-D-gluconate <=> 2-Dehydro-3-deoxy-6-phospho-D-gluconate. 6-Phospho-D-gluconate <=> 2-Dehydro-3-deoxy-6-phospho-D-gluconate + H2O (R02036, EC 4.2.1.12). Catalysed by phosphogluconate dehydratase: T223_09410.
4. 2-Dehydro-3-deoxy-6-phospho-D-gluconate <=> D-Glyceraldehyde 3-phosphate + Pyruvate (R05605, EC 4.1.2.14). Catalysed by 2-dehydro-3-deoxyphosphogluconate aldolase / (4S)-4-hydroxy-2-oxoglutarate aldolase: T223_09480, T223_09725.

Assimilatory sulfate reduction, sulfate => H2S (module M00176, complete in this genome)
1. Sulfate <=> Adenylyl sulfate. ATP + Sulfate <=> Diphosphate + Adenylyl sulfate (R00529, EC 2.7.7.4). Catalysed by bifunctional enzyme CysN/CysC: T223_24625; sulfate adenylyltransferase subunit 2: T223_24630.
2. Adenylyl sulfate <=> 3'-Phosphoadenylyl sulfate. ATP + Adenylyl sulfate <=> ADP + 3'-Phosphoadenylyl sulfate (R00509, EC 2.7.1.25). Catalysed by bifunctional enzyme CysN/CysC: T223_24625.
3. 3'-Phosphoadenylyl sulfate <=> Sulfite. Thioredoxin + 3'-Phosphoadenylyl sulfate <=> Thioredoxin disulfide + Sulfite + Adenosine 3',5'-bisphosphate (R02021, EC 1.8.4.8). Catalysed by phosphoadenosine phosphosulfate reductase: T223_18270.
4. Sulfite <=> Hydrogen sulfide. Hydrogen sulfide + 3 NADP+ + 3 H2O <=> Sulfite + 3 NADPH + 3 H+ (R00858, EC 1.8.1.2). Catalysed by sulfite reductase (NADPH) flavoprotein alpha-component: T223_24980; sulfite reductase (NADPH) hemoprotein beta-component: T223_04105, T223_17825.

Catechol ortho-cleavage, catechol => 3-oxoadipate (module M00568, complete in this genome)
1. Catechol <=> cis,cis-Muconate. Catechol + Oxygen <=> cis,cis-Muconate (R00817, EC 1.13.11.1). Catalysed by catechol 1,2-dioxygenase: T223_14310.
2. cis,cis-Muconate <=> (S)-5-Oxo-2,5-dihydrofuran-2-acetate (R06989, EC 5.5.1.1). Catalysed by muconate cycloisomerase: T223_14300.
3. (S)-5-Oxo-2,5-dihydrofuran-2-acetate <=> 2-Oxo-2,3-dihydrofuran-5-acetate (R06990, EC 5.3.3.4). Catalysed by muconolactone D-isomerase: T223_14305.
4. 2-Oxo-2,3-dihydrofuran-5-acetate <=> 3-Oxoadipate. 2-Oxo-2,3-dihydrofuran-5-acetate + H2O <=> 3-Oxoadipate (R02991, EC 3.1.1.24). Catalysed by 3-oxoadipate enol-lactonase: T223_01145, T223_02425, T223_09245.

Assimilatory nitrate reduction, nitrate => ammonia (module M00531, complete in this genome)
1. Nitrate <=> Nitrite. Reaction R00798 (T223_05415, narH, T223_18155, T223_05430, T223_21195, T223_21200), as in step 1 of module M00529.
2. Nitrite <=> Ammonia. Ammonia + 3 NAD+ + 2 H2O <=> Nitrite + 3 NADH + 3 H+ (R00787, EC 1.7.1.4). Catalysed by nitrite reductase [NAD(P)H] small subunit: T223_18150; nitrite reductase [NAD(P)H] large subunit: T223_18145. Alternatively: Ammonia + 3 NADP+ + 2 H2O <=> Nitrite + 3 NADPH + 3 H+ (R00789, EC 1.7.1.4). Catalysed by nitrite reductase [NAD(P)H] small subunit: T223_18150; nitrite reductase [NAD(P)H] large subunit: T223_18145.

Anthranilate degradation, anthranilate => catechol (module M00637, complete in this genome)
1. Anthranilate <=> Catechol. Anthranilate + Oxygen + NADH + H+ <=> Catechol + Ammonia + CO2 + NAD+ (R00823, EC 1.14.12.1). Catalysed by anthranilate 1,2-dioxygenase (deaminating, decarboxylating) large subunit: T223_14285; anthranilate 1,2-dioxygenase (deaminating, decarboxylating) small subunit: T223_14280; anthranilate 1,2-dioxygenase reductase component: antC (T223_14275). Alternatively: Anthranilate + Oxygen + NADPH + H+ <=> Catechol + Ammonia + CO2 + NADP+ (R00825, EC 1.14.12.1). Catalysed by anthranilate 1,2-dioxygenase (deaminating, decarboxylating) large subunit: T223_14285; anthranilate 1,2-dioxygenase (deaminating, decarboxylating) small subunit: T223_14280; anthranilate 1,2-dioxygenase reductase component: antC.

Phosphate acetyltransferase-acetate kinase pathway, acetyl-CoA => acetate (module M00579, complete in this genome)
1. Acetyl-CoA <=> Acetyl phosphate. Acetyl-CoA + Orthophosphate <=> CoA + Acetyl phosphate (R00230, EC 2.3.1.8). Catalysed by phosphate acetyltransferase: T223_22905.
2. Acetyl phosphate <=> Acetate. ATP + Acetate <=> ADP + Acetyl phosphate (R00315, EC 2.7.2.1). Catalysed by acetate kinase: T223_22900.

Reductive pentose phosphate cycle (Calvin cycle) (module M00165, partly present)
1. CO2 + D-Ribulose 1,5-bisphosphate <=> 3-Phospho-D-glycerate. Reaction R00024. No gene is listed for this step.
2. 3-Phospho-D-glycerate <=> 3-Phospho-D-glyceroyl phosphate. ATP + 3-Phospho-D-glycerate <=> ADP + 3-Phospho-D-glyceroyl phosphate (R01512, EC 2.7.2.3). Catalysed by phosphoglycerate kinase: T223_02795.
3. 3-Phospho-D-glyceroyl phosphate <=> D-Glyceraldehyde 3-phosphate. D-Glyceraldehyde 3-phosphate + Orthophosphate + NAD+ <=> 3-Phospho-D-glyceroyl phosphate + NADH + H+ (R01061, EC 1.2.1.12). Catalysed by glyceraldehyde 3-phosphate dehydrogenase (phosphorylating): gapA (T223_09405), T223_10400.
4. D-Glyceraldehyde 3-phosphate <=> Glycerone phosphate (R01015, EC 5.3.1.1). Catalysed by triosephosphate isomerase (TIM): T223_26275.
5. D-Glyceraldehyde 3-phosphate + Glycerone phosphate <=> D-Fructose 1,6-bisphosphate. D-Fructose 1,6-bisphosphate <=> Glycerone phosphate + D-Glyceraldehyde 3-phosphate (R01068, EC 4.1.2.13). Catalysed by fructose-bisphosphate aldolase, class II: T223_02810.
6. D-Fructose 1,6-bisphosphate <=> D-Fructose 6-phosphate. D-Fructose 1,6-bisphosphate + H2O <=> D-Fructose 6-phosphate + Orthophosphate (R00762, EC 3.1.3.11). Catalysed by fructose-1,6-bisphosphatase I: T223_28120.
7. D-Fructose 6-phosphate + D-Glyceraldehyde 3-phosphate <=> D-Erythrose 4-phosphate + D-Xylulose 5-phosphate. Reaction R01067 (T223_02775), as in step 1 of module M00007.
8. D-Erythrose 4-phosphate + Glycerone phosphate <=> Sedoheptulose 1,7-bisphosphate. Sedoheptulose 1,7-bisphosphate <=> Glycerone phosphate + D-Erythrose 4-phosphate (R01829, EC 4.1.2.13). Catalysed by fructose-bisphosphate aldolase, class II: T223_02810.
9. From the product of step 7: D-Erythrose 4-phosphate + D-Fructose 6-phosphate <=> Sedoheptulose 7-phosphate + D-Glyceraldehyde 3-phosphate. Reaction R08575 (T223_11500), as in step 2 of module M00007.
10. From the product of step 8: Sedoheptulose 1,7-bisphosphate <=> Sedoheptulose 7-phosphate. Reaction R01845. No gene is listed for this step.
11. Sedoheptulose 7-phosphate + D-Glyceraldehyde 3-phosphate <=> D-Ribose 5-phosphate + D-Xylulose 5-phosphate. Reaction R01641 (T223_02775), as in step 3 of module M00007.
12. D-Ribose 5-phosphate <=> D-Ribulose 5-phosphate. Reaction R01056 (T223_01660), as in step 5 of module M00007.
13. From the product of step 11: D-Xylulose 5-phosphate <=> D-Ribulose 5-phosphate. Reaction R01529 (T223_03075), as in step 4 of module M00007.
14. D-Ribulose 5-phosphate <=> D-Ribulose 1,5-bisphosphate. Reaction R01523. No gene is listed for this step.

Pentose phosphate pathway (Pentose phosphate cycle) (module M00004, partly present)
1. beta-D-Glucose 6-phosphate <=> D-Glucono-1,5-lactone 6-phosphate. Reaction R02736 (T223_09470, T223_29845), as in step 1 of module M00008. Alternatively: beta-D-Glucose 6-phosphate + NAD+ <=> D-Glucono-1,5-lactone 6-phosphate + NADH + H+ (R10907, EC 1.1.1.363). Catalysed by glucose-6-phosphate 1-dehydrogenase: T223_09470, T223_29845.
2. D-Glucono-1,5-lactone 6-phosphate <=> 6-Phospho-D-gluconate. Reaction R02035 (T223_09475, T223_03735), as in step 2 of module M00008.
3. 6-Phospho-D-gluconate <=> D-Ribulose 5-phosphate. Reaction R01528 or R10221. No gene is listed for this step.
4. D-Ribulose 5-phosphate <=> D-Xylulose 5-phosphate. Reaction R01529 (T223_03075), as in step 4 of module M00007.
5. From the product of step 3: D-Ribulose 5-phosphate <=> D-Ribose 5-phosphate. Reaction R01056 (T223_01660), as in step 5 of module M00007.
6. D-Ribose 5-phosphate + D-Xylulose 5-phosphate <=> Sedoheptulose 7-phosphate + D-Glyceraldehyde 3-phosphate. Reaction R01641 (T223_02775), as in step 3 of module M00007.
7. Sedoheptulose 7-phosphate + D-Glyceraldehyde 3-phosphate <=> D-Erythrose 4-phosphate + D-Fructose 6-phosphate. Reaction R08575 (T223_11500), as in step 2 of module M00007.
8. D-Erythrose 4-phosphate + D-Xylulose 5-phosphate <=> D-Fructose 6-phosphate + D-Glyceraldehyde 3-phosphate. Reaction R01067 (T223_02775), as in step 1 of module M00007.
9. D-Fructose 6-phosphate <=> alpha-D-Glucose 6-phosphate. alpha-D-Glucose 6-phosphate <=> D-Fructose 6-phosphate (R13199, EC 5.3.1.9). Catalysed by glucose-6-phosphate isomerase: T223_26185.
10. alpha-D-Glucose 6-phosphate <=> beta-D-Glucose 6-phosphate (R02739, EC 5.1.3.15, 5.3.1.9). Catalysed by glucose-6-phosphate 1-epimerase: T223_29755; glucose-6-phosphate isomerase: T223_26185.

Reductive citrate cycle (Arnon-Buchanan cycle) (module M00173, partly present)
1. Acetyl-CoA <=> Pyruvate. Reaction R01196 or R10866. No gene is listed for this step.
2. Pyruvate <=> Phosphoenolpyruvate. ATP + Pyruvate + H2O <=> AMP + Phosphoenolpyruvate + Orthophosphate (R00199, EC 2.7.9.2). Catalysed by pyruvate, water dikinase: T223_18200.
3. Phosphoenolpyruvate <=> Oxaloacetate. Orthophosphate + Oxaloacetate <=> H2O + Phosphoenolpyruvate + CO2 (R00345, EC 4.1.1.31). Catalysed by phosphoenolpyruvate carboxylase: T223_06385.
- Alternative to steps 2-3: Pyruvate <=> Oxaloacetate. ATP + Pyruvate + HCO3- <=> ADP + Orthophosphate + Oxaloacetate (R00344, EC 6.4.1.1). Catalysed by pyruvate carboxylase subunit A: T223_29825; pyruvate carboxylase subunit B: T223_29820.
4. Oxaloacetate <=> (S)-Malate. Reaction R00342. No gene is listed for this step.
5. (S)-Malate <=> Fumarate. Reaction R01082 (T223_24065, fumC, T223_24765), as in step 7 of module M00982.
6. Fumarate <=> Succinate. Reaction R02164 (sdhA, sdhB, T223_19165, T223_19160), as in step 6 of module M00982.
7. Succinate <=> Succinyl-CoA. ATP + Succinate + CoA <=> ADP + Orthophosphate + Succinyl-CoA (R00405, EC 6.2.1.5). Catalysed by succinyl-CoA synthetase alpha subunit: T223_19125; succinyl-CoA synthetase beta subunit: sucC (T223_19130).
8. Succinyl-CoA <=> 2-Oxoglutarate. Reaction R01197. No gene is listed for this step.
9. 2-Oxoglutarate <=> Isocitrate. Isocitrate + NADP+ <=> 2-Oxoglutarate + CO2 + NADPH + H+ (R00267, EC 1.1.1.42). Catalysed by isocitrate dehydrogenase: T223_12635, T223_12640.
10. Isocitrate <=> cis-Aconitate. Isocitrate <=> cis-Aconitate + H2O (R01900, EC 4.2.1.3). Catalysed by aconitate hydratase: T223_19270; aconitate hydratase 2 / 2-methylisocitrate dehydratase: T223_18115.
11. cis-Aconitate <=> Citrate. Citrate <=> cis-Aconitate + H2O (R01325, EC 4.2.1.3). Catalysed by aconitate hydratase: T223_19270; aconitate hydratase 2 / 2-methylisocitrate dehydratase: T223_18115.
12. Citrate <=> (3S)-Citryl-CoA. Reaction R01322. No gene is listed for this step.
13. (3S)-Citryl-CoA <=> Oxaloacetate + Acetyl-CoA. Reaction R00354. No gene is listed for this step.

Lysine degradation, bacteria, L-lysine => glutarate => succinate/acetyl-CoA (module M00957, partly present)
1. L-Lysine <=> 5-Aminopentanamide. Reaction R00449. No gene is listed for this step.
2. 5-Aminopentanamide <=> 5-Aminopentanoate. Reaction R02273. No gene is listed for this step.
3. 5-Aminopentanoate <=> 5-Oxopentanoate. 5-Aminopentanoate + 2-Oxoglutarate <=> 5-Oxopentanoate + L-Glutamate (R02274, EC 2.6.1.48). Catalysed by 5-aminovalerate/4-aminobutyrate aminotransferase: T223_01320.
4. 5-Oxopentanoate <=> Glutarate. 5-Oxopentanoate + NAD+ + H2O <=> Glutarate + NADH + H+ (R02401, EC 1.2.1.20). Catalysed by succinate-semialdehyde dehydrogenase / glutarate-semialdehyde dehydrogenase: gabD (T223_01315).
5. Glutarate + 2-Oxoglutarate <=> (S)-2-Hydroxyglutarate + Succinate. Reaction R12216. No gene is listed for this step.
6. (S)-2-Hydroxyglutarate <=> 2-Oxoglutarate. Reaction R12217. No gene is listed for this step.
7. From the product of step 4: Glutarate <=> Glutaryl-CoA. Glutarate + Succinyl-CoA <=> Glutaryl-CoA + Succinate (R13035, EC 2.8.3.-). Catalysed by glutaryl-CoA transferase: T223_02245.
8. Glutaryl-CoA <=> Crotonoyl-CoA. Glutaryl-CoA + Electron-transferring flavoprotein <=> Crotonoyl-CoA + Reduced electron-transferring flavoprotein + CO2 (R02488, EC 1.3.8.6). Catalysed by glutaryl-CoA dehydrogenase: T223_02250.
9. Crotonoyl-CoA <=> (S)-3-Hydroxybutanoyl-CoA. (S)-3-Hydroxybutanoyl-CoA <=> Crotonoyl-CoA + H2O (R03026, EC 4.2.1.17). Catalysed by enoyl-CoA hydratase: T223_07170, T223_18930; 3-hydroxyacyl-CoA dehydrogenase / enoyl-CoA hydratase / 3-hydroxybutyryl-CoA epimerase: T223_18370; 3-hydroxyacyl-CoA dehydrogenase / enoyl-CoA hydratase / 3-hydroxybutyryl-CoA epimerase / enoyl-CoA isomerase: fadB (T223_10335).
10. (S)-3-Hydroxybutanoyl-CoA <=> Acetoacetyl-CoA. (S)-3-Hydroxybutanoyl-CoA + NAD+ <=> Acetoacetyl-CoA + NADH + H+ (R01975, EC 1.1.1.35). Catalysed by 3-hydroxyacyl-CoA dehydrogenase / enoyl-CoA hydratase / 3-hydroxybutyryl-CoA epimerase: T223_18370; 3-hydroxyacyl-CoA dehydrogenase / enoyl-CoA hydratase / 3-hydroxybutyryl-CoA epimerase / enoyl-CoA isomerase: fadB.
11. Acetoacetyl-CoA <=> Acetyl-CoA. 2 Acetyl-CoA <=> CoA + Acetoacetyl-CoA (R00238, EC 2.3.1.16, 2.3.1.9). Catalysed by acetyl-CoA C-acetyltransferase: T223_05155, T223_14070, T223_16965, T223_18375, T223_26465; acetyl-CoA acyltransferase: T223_08030, fadA (T223_10340), T223_10715.

Formaldehyde assimilation, serine pathway (module M00346, partly present)
1. Glycine <=> L-Serine. 5,10-Methylenetetrahydrofolate + Glycine + H2O <=> Tetrahydrofolate + L-Serine (R00945, EC 2.1.2.1). Catalysed by glycine hydroxymethyltransferase: glyA (T223_14610), glyA (T223_25465), glyA (T223_29720).
2. L-Serine <=> Hydroxypyruvate. Reaction R00588. No gene is listed for this step.
3. Hydroxypyruvate <=> D-Glycerate. D-Glycerate + NAD+ <=> Hydroxypyruvate + NADH + H+ (R01388, EC 1.1.1.29, 1.1.1.81). Catalysed by glycerate dehydrogenase: T223_25595; glyoxylate/hydroxypyruvate/2-ketogluconate reductase: T223_05300.
4. D-Glycerate <=> 2-Phospho-D-glycerate. D-Glycerate + ATP <=> 2-Phospho-D-glycerate + ADP (R08572, EC 2.7.1.165). Catalysed by glycerate 2-kinase: T223_21815; glycerate 2-kinase: T223_20000.
5. 2-Phospho-D-glycerate <=> Phosphoenolpyruvate. 2-Phospho-D-glycerate <=> Phosphoenolpyruvate + H2O (R00658, EC 4.2.1.11). Catalysed by enolase 1/2/3: eno (T223_06950).
6. Phosphoenolpyruvate <=> Oxaloacetate. Reaction R00345 (T223_06385), as in step 3 of module M00173.
7. Oxaloacetate <=> (S)-Malate. Reaction R00342. No gene is listed for this step.
8. (S)-Malate <=> L-Malyl-CoA. Reaction R01256. No gene is listed for this step.
9. L-Malyl-CoA <=> Glyoxylate. Reaction R00473. No gene is listed for this step.
10. Glyoxylate <=> Glycine. Reaction R00588. No gene is listed for this step.

Ectoine biosynthesis, aspartate => ectoine (module M00033, partly present)
1. L-Aspartate <=> 4-Phospho-L-aspartate. ATP + L-Aspartate <=> ADP + 4-Phospho-L-aspartate (R00480, EC 2.7.2.4). Catalysed by aspartate kinase: T223_22555.
2. 4-Phospho-L-aspartate <=> L-Aspartate 4-semialdehyde. L-Aspartate 4-semialdehyde + Orthophosphate + NADP+ <=> 4-Phospho-L-aspartate + NADPH + H+ (R02291, EC 1.2.1.11). Catalysed by aspartate-semialdehyde dehydrogenase: T223_09795.
3. L-Aspartate 4-semialdehyde <=> L-2,4-Diaminobutanoate. L-Glutamate + L-Aspartate 4-semialdehyde <=> 2-Oxoglutarate + L-2,4-Diaminobutanoate (R06977, EC 2.6.1.76). Catalysed by diaminobutyrate-2-oxoglutarate transaminase: T223_14775, T223_15805.
4. L-2,4-Diaminobutanoate <=> N(gamma)-Acetyldiaminobutyrate. Reaction R06978. No gene is listed for this step.
5. N(gamma)-Acetyldiaminobutyrate <=> Ectoine. Reaction R06979. No gene is listed for this step.

Dimethylsulfoniopropionate (DMSP) degradation, demethylation pathway, DMSP => methanethiol (module M00990, partly present)
1. S,S-Dimethyl-beta-propiothetin <=> 3-(Methylthio)propanoate. Reaction R10333. No gene is listed for this step.
2. 3-(Methylthio)propanoate <=> 3-(Methylthio)propanoyl-CoA. ATP + 3-(Methylthio)propanoate + CoA <=> AMP + Diphosphate + 3-(Methylthio)propanoyl-CoA (R10820, EC 6.2.1.44). Catalysed by 3-(methylthio)propionyl---CoA ligase: T223_03765, T223_15830.
3. 3-(Methylthio)propanoyl-CoA <=> 3-(Methylthio)acryloyl-CoA. 3-(Methylthio)propanoyl-CoA + Acceptor <=> 3-(Methylthio)acryloyl-CoA + Reduced acceptor (R11130, EC 1.3.99.41). Catalysed by 3-(methylsulfanyl)propanoyl-CoA dehydrogenase: T223_02555, T223_02560, T223_02565, T223_03760, T223_20580, T223_28535.
4. 3-(Methylthio)acryloyl-CoA <=> Methanethiol + Acetaldehyde. Reaction R10936. No gene is listed for this step.
